Pentose phosphate pathway in Lentilactobacillus buchneri NRRL B-30929
Subsystem of Lactobacillus buchneri NRRL B-30929 (Tjmoutinho/Lactobacillus), a genome-scale metabolic model of Lentilactobacillus buchneri NRRL B-30929. It holds 15 reactions and 23 genes.
The model file names no subsystems; reactions are grouped by the subsystem or pathway that their identifiers have in BiGG, VMH, KEGG or MetaCyc, so a group may be only a fragment of its pathway.

reaction | equation | compartment | EC | gene rule | PMID
ATP:D-ribose 5-phosphotransferase | ATP + D-Ribose <-> ADP + H+ + ribose-5-phosphate | cytosol | 2.7.1.15 | 511437_._3_._peg_._27 or 511437_._3_._peg_._33 or 511437_._3_._peg_._811 | -
ATP:D-ribose-5-phosphate diphosphotransferase | ATP + ribose-5-phosphate <-> AMP + H+ + PRPP | cytosol | 2.7.6.1 | 511437_._3_._peg_._1681 or 511437_._3_._peg_._808 | -
D-Ribose 1,5-phosphomutase | Ribose 1-phosphate <-> ribose-5-phosphate | cytosol | 5.4.2.2, 5.4.2.7 | (511437_._3_._peg_._1767 or 511437_._3_._peg_._665) or 511437_._3_._peg_._1347 | -
ATP:2-dehydro-3-deoxy-D-gluconate 6-phosphotransferase | ATP + 2-keto-3-deoxygluconate <-> ADP + H+ + 2-Keto-3-deoxy-6-phosphogluconate | cytosol | 2.7.1.178, 2.7.1.45 | 511437_._3_._peg_._2137 or 511437_._3_._peg_._607 | -
2-dehydro-3-deoxy-D-gluconate-6-phosphate D-glyceraldehyde-3-phosphate-lyase | 2-Keto-3-deoxy-6-phosphogluconate <-> Pyruvate + Glyceraldehyde3-phosphate | cytosol | 4.1.2.-, 4.1.2.14 | 511437_._3_._peg_._143 and 511437_._3_._peg_._143 | -
2-deoxy-D-ribose-5-phosphate acetaldehyde-lyase (D-glyceraldehyde-3-phosphate-forming) | deoxyribose-5-phosphate <-> Acetaldehyde + Glyceraldehyde3-phosphate | cytosol | 4.1.2.4 | 511437_._3_._peg_._1768 or 511437_._3_._peg_._29 | -
ATP:(R)-glycerate 2-phosphotransferase | ATP + Glycerate <-> ADP + H+ + 2-Phospho-D-glycerate | cytosol | 2.7.1.-, 2.7.1.165, 2.7.1.31 | 511437_._3_._peg_._2351 | -
2-Deoxy-D-ribose 1-phosphate 1,5-phosphomutase | deoxyribose-1-phosphate <-> deoxyribose-5-phosphate | cytosol | 5.4.2.7 | 511437_._3_._peg_._1767 or 511437_._3_._peg_._665 | -
Deoxyribokinase | ADP + H+ + deoxyribose-5-phosphate <-> ATP + Thyminose | cytosol | 2.7.1.15 | 511437_._3_._peg_._27 or 511437_._3_._peg_._33 or 511437_._3_._peg_._811 | -
ATP:D-Gluconate 6-phosphotransferase | ATP + GLCN <-> ADP + H+ + 6-Phospho-D-gluconate | cytosol | 2.7.1.12 | (511437_._3_._peg_._1747 or 511437_._3_._peg_._2204) or (511437_._3_._peg_._1747 or 511437_._3_._peg_._2204) | -
6-Phospho-D-gluconate:NADP+ 2-oxidoreductase (decarboxylating) | NADP + 6-Phospho-D-gluconate -> NADPH + CO2 + D-Ribulose5-phosphate | cytosol | 1.1.1.351, 1.1.1.44 | 511437_._3_._peg_._2215 or 511437_._3_._peg_._2256 | -
D-Ribulose-5-phosphate 3-epimerase | D-Ribulose5-phosphate <-> D-Xylulose5-phosphate | cytosol | 5.1.3.1 | 511437_._3_._peg_._1221 | -
D-Xylulose 5-phosphate D-glyceraldehyde-3-phosphate-lyase (adding phosphate; acetyl-phosphate-forming) | Phosphate + D-Xylulose5-phosphate -> H2O + Glyceraldehyde3-phosphate + Acetylphosphate | cytosol | 4.1.2.22, 4.1.2.9 | 511437_._3_._peg_._2074 or 511437_._3_._peg_._2232 | -
beta-D-Glucose-6-phosphate:NADP+ 1-oxoreductase | NADP + beta-D-Glucose 6-phosphate <-> NADPH + H+ + 6-phospho-D-glucono-1-5-lactone | cytosol | 1.1.1.49 | 511437_._3_._peg_._2255 | -
6-Phospho-D-glucono-1,5-lactone lactonohydrolase | H2O + 6-phospho-D-glucono-1-5-lactone -> H+ + 6-Phospho-D-gluconate | cytosol | 3.1.1.31 | 511437_._3_._peg_._2089 | -

Genes: 511437_._3_._peg_._143, 511437_._3_._peg_._27, 511437_._3_._peg_._33, 511437_._3_._peg_._811, 511437_._3_._peg_._2137, 511437_._3_._peg_._607, 511437_._3_._peg_._1221, 511437_._3_._peg_._2351, 511437_._3_._peg_._2089, 511437_._3_._peg_._1767, 511437_._3_._peg_._665, 511437_._3_._peg_._1768, 511437_._3_._peg_._29, 511437_._3_._peg_._1681, 511437_._3_._peg_._808, 511437_._3_._peg_._2215, 511437_._3_._peg_._2256, 511437_._3_._peg_._2074, 511437_._3_._peg_._2232, 511437_._3_._peg_._1747, 511437_._3_._peg_._2204, 511437_._3_._peg_._2255, 511437_._3_._peg_._1347